cyanatedegradation in an organism or community that the file does not name
Subsystem of PlantCoreMetabolism v1.3.0 (Toepfer-Lab/cobramod), a genome-scale metabolic model of an organism or community that the file does not name. It holds 3 reactions.

- H2O + CARBON-DIOXIDE <-> H2CO3 + H+ in the cytoplasm. RXN0-5224:NIL (EC 4.2.1.1), no gene assigned.
- H2O + CARBON-DIOXIDE <-> H2CO3 + H+ in the plastid. RXN0-5224:NIL (EC 4.2.1.1), no gene assigned.
- H2O + CARBON-DIOXIDE <-> H+ + H2CO3 in the mitochondrion. RXN0-5224:NIL (EC 4.2.1.1), no gene assigned.